One subsystem of MGYG000317366.gff (ParkinsonLab/ChickenGIT_modeling), a genome-scale metabolic model of an organism or community that the file does not name: 21 reactions and 5 genes.

- ATP + Acetate <=> ADP + Acetylphosphate in the cytosol. ATP:acetate phosphotransferase (EC 2.7.2.1), encoded by MGYG000317366_2_114410_113226.
- Phosphate + Acetyl-CoA <=> CoA + Acetylphosphate in the cytosol. acetyl-CoA:phosphate acetyltransferase (EC 2.3.1.8), encoded by MGYG000317366_2_115532_114543.
- NAD + Ethanol <=> H+ + Acetaldehyde + NADH in the cytosol. Ethanol:NAD+ oxidoreductase (EC 1.1.1.1), encoded by MGYG000317366_1_59400_56821.
- CoA + NAD + Acetaldehyde <=> H+ + Acetyl-CoA + NADH in the cytosol. acetaldehyde:NAD+ oxidoreductase (CoA-acetylating) (EC 1.2.1.10), encoded by MGYG000317366_1_59376_56800.
- NAD + Glycerol <=> H+ + NADH + D-Glyceraldehyde in the cytosol. Glycerol:NAD+ oxidoreductase (EC 1.1.1.1), encoded by MGYG000317366_1_59400_56821.
- CoA + NAD + Butanal <=> H+ + NADH + Butyryl-CoA in the cytosol. butanal:NAD+ oxidoreductase (CoA-acylating) (EC 1.2.1.57), encoded by MGYG000317366_1_59400_56821.
- NAD + Retinol <=> H+ + NADH + Retinal in the cytosol. Retinol:NAD+ oxidoreductase (EC 1.1.1.1), encoded by MGYG000317366_1_59400_56821.
- H+ + NADH + Propanal <=> NAD + Optal in the cytosol. Propane-1,3-diol:NAD+ 1-oxidoreductase (EC 1.1.1.1), encoded by MGYG000317366_16_36252_35131 or MGYG000317366_1_59400_56821.
- NAD + 2-phenylethanol <=> H+ + NADH + alpha-Tolualdehyde in the cytosol. Phenylethylalcohol:NAD+ oxidoreductase (EC 1.1.1.1), encoded by MGYG000317366_1_59400_56821.
- NAD + Tyrosol <=> H+ + NADH + 4-Hydroxyphenylacetaldehyde in the cytosol. 4-Hydroxyphenylethanol:NAD+ oxidoreductase (EC 1.1.1.1), encoded by MGYG000317366_1_59400_56821.
- NAD + 5beta-Cholestane-3alpha,7alpha,26-triol <=> H+ + NADH + 3alpha,7alpha-Dihydroxy-5beta-cholestan-26-al in the cytosol. rxn03282 (EC 1.1.1.1), encoded by MGYG000317366_1_59400_56821.
- NAD + 3,4-Dihydroxyphenylethyleneglycol <=> H+ + NADH + 3,4-Dihydroxymandelaldehyde in the cytosol. 3,4-Dihydroxyphenylethyleneglycol:NAD+ oxidoreductase (EC 1.1.1.1), encoded by MGYG000317366_1_59400_56821.
- NAD + Isoamyl alcohol <=> H+ + NADH + 3-Methylbutanal in the cytosol. 3-Methylbutanol:NAD(P) oxidoreductase (EC 1.1.1.1), encoded by MGYG000317366_1_59400_56821.
- NAD + 1-Naphthalenemethanol <=> H+ + NADH + 1-Naphthaldehyde in the cytosol. 1-hydroxymethylnaphthalene:NAD+ oxidoreductase (EC 1.1.1.1), encoded by MGYG000317366_1_59400_56821.
- NAD + (2-Naphthyl)methanol <=> H+ + NADH + 2-Naphthaldehyde in the cytosol. (2-naphthyl)methanol:NAD+ oxidoreductase (EC 1.1.1.1), encoded by MGYG000317366_1_59400_56821.
- H+ + NADH + Chloral hydrate => H2O + NAD + Trichloroethanol in the cytosol. Trichloroethanol:NAD+ oxidoreductase (EC 1.1.1.1), encoded by MGYG000317366_1_59400_56821.
- H+ + NADH + Aldophosphamide <=> NAD + Alcophosphamide in the cytosol. alcophosphamide:NAD+ oxidoreductase (EC 1.1.1.1), encoded by MGYG000317366_1_59400_56821.
- NAD + 2-Phenyl-1,3-propanediol monocarbamate <=> H+ + NADH + 3-Carbamoyl-2-phenylpropionaldehyde in the cytosol. 2-phenyl-1,3-propanediol monocarbamate:NAD+ oxidoreductase (EC 1.1.1.1), encoded by MGYG000317366_1_59400_56821.
- NAD + 4-Hydroxy-5-phenyltetrahydro-1,3-oxazin-2-one <=> H+ + NADH + 5-Phenyl-1,3-oxazinane-2,4-dione in the cytosol. 4-hydroxy-5-phenyltetrahydro-1,3-oxazin-2-one:NAD+ oxidoreductase (EC 1.1.1.1), encoded by MGYG000317366_1_59400_56821.
- NAD + trans-3-Chloro-2-propene-1-ol <=> H+ + NADH + 3-Chloroallyl aldehyde in the cytosol. trans-3-Chloro-2-propene-1-ol:NAD+ oxidoreductase (EC 1.1.1.1), encoded by MGYG000317366_1_59400_56821.
- NAD + cis-3-Chloro-2-propene-1-ol <=> H+ + NADH + cis-3-Chloroallyl aldehyde in the cytosol. cis-3-Chloro-2-propene-1-ol:NAD+ oxidoreductase (EC 1.1.1.1), encoded by MGYG000317366_1_59400_56821.

Subsystem: ethanolamine utilization